One subsystem of Clostridium scindens ATCC 35704 (cgj-tang/MAMBO_MCMC_run), a genome-scale metabolic model of [Clostridium] scindens ATCC 35704: 5 reactions and 12 genes.
The model file names no subsystems; reactions are grouped by the subsystem or pathway that their identifiers have in BiGG, VMH, KEGG or MetaCyc, so a group may be only a fragment of its pathway.

1. glutamine synthetase, EC 6.3.1.2
   ATP + L-glutamate(1-) + Ammonium -> ADP + L-glutamine + H+ + phosphate  (cytosol)
   Genes: 411468.9.peg.2483 or 411468.9.peg.3518

2. L-Glutamate:NADP+ oxidoreductase (transaminating), EC 1.4.1.13
   2 L-glutamate(1-) + NADP+ <-> 2-Oxoglutarate + L-glutamine + H+ + NADPH  (cytosol)
   Genes: (0000000.0.peg.1286 and 0000000.0.peg.238 and 0000000.0.peg.239 and 0000000.0.peg.2781) or (0000000.0.peg.1286 and 0000000.0.peg.2781) or (0000000.0.peg.238 and 0000000.0.peg.239)

3. glutamate dehydrogenase (NADP), EC 1.4.1.4
   L-glutamate(1-) + H2O + NADP+ <-> 2-Oxoglutarate + H+ + NADPH + Ammonium  (cytosol)
   Genes: 411468.9.peg.1048 or 411468.9.peg.381

4. glutamate synthase (NADPH), EC 1.4.1.13
   2-Oxoglutarate + L-glutamine + H+ + NADPH -> 2 L-glutamate(1-) + NADP+  (cytosol)
   Genes: (411468.9.peg.1286 or 411468.9.peg.238) and (411468.9.peg.239 or 411468.9.peg.2781)

5. glutamate dehydrogenase (NAD), EC 1.4.1.4
   L-glutamate(1-) + H2O + NAD+ -> 2-Oxoglutarate + H+ + NADH + Ammonium  (cytosol)
   Genes: 411468.9.peg.1048

Genes: 411468.9.peg.2483, 411468.9.peg.3518, 411468.9.peg.1048, 411468.9.peg.381, 0000000.0.peg.1286, 0000000.0.peg.238, 0000000.0.peg.239, 0000000.0.peg.2781, 411468.9.peg.1286, 411468.9.peg.238, 411468.9.peg.239, 411468.9.peg.2781

Subsystem: Glutamate metabolism